Thiamine metabolism in Saccharomyces cerevisiae S288C
Subsystem of The Consensus Genome-Scale Metabolic Model of Yeast (hongzhonglu/digital_cell_course), a genome-scale metabolic model of Saccharomyces cerevisiae S288C. It holds 10 reactions and 7 genes.

reaction | equation | compartment | EC | gene rule | PMID
4-amino-5-hydroxymethyl-2-methylpyrimidine synthetase | 5'-phosphoribosyl-5-aminoimidazole → 4-amino-5-hydroxymethyl-2-methylpyrimidine + glycolaldehyde + H+ + phosphate | cytoplasm | - | THI5 [YFL058W] | -
hydroxymethylpyrimidine kinase (ATP) | 4-amino-5-hydroxymethyl-2-methylpyrimidine + ATP → 4-amino-2-methyl-5-phosphomethylpyrimidine + ADP + H+ | cytoplasm | 2.7.1.49, 2.7.4.7 | THI20 [YOL055C] or THI21 [YPL258C] or THI22 [YPR121W] | -
phosphomethylpyrimidine kinase | 4-amino-2-methyl-5-phosphomethylpyrimidine + ATP → 4-amino-2-methyl-5-diphosphomethylpyrimidine + ADP | cytoplasm | 2.7.1.49, 2.7.4.7 | THI20 [YOL055C] or THI21 [YPL258C] or THI22 [YPR121W] | 10383756
thiamine-phosphate diphosphorylase | 4-amino-2-methyl-5-diphosphomethylpyrimidine + 4-methyl-5-(2-phosphonooxyethyl)thiazole + H+ → diphosphate + TMP | cytoplasm | 2.5.1.3, 2.7.1.50 | THI6 [YPL214C] | -
thiamine-phosphate kinase | ATP + TMP → ADP + TDP | cytoplasm | - | - | -
thiaminase | H2O + thiamine → 4-amino-5-hydroxymethyl-2-methylpyrimidine + 5-(2-hydroxyethyl)-4-methylthiazole + H+ | cytoplasm | - | - | -
thiazole phosphate synthesis (ribose 5-phosphate) | H+ + L-cysteine + L-glycine + O-acetyl-L-homoserine + ribose-5-phosphate → 4-methyl-5-(2-phosphonooxyethyl)thiazole + acetate + ammonium + carbon dioxide + gamma-aminobutyrate + 3 H2O + pyruvate | cytoplasm | - | - | -
thiazole phosphate synthesis (xylulose 5-phosphate) | D-xylulose 5-phosphate + H+ + L-cysteine + L-glycine + O-acetyl-L-homoserine → 4-methyl-5-(2-phosphonooxyethyl)thiazole + acetate + ammonium + carbon dioxide + gamma-aminobutyrate + 3 H2O + pyruvate | cytoplasm | - | - | -
L-cysteine:sulfur-acceptor sulfurtransferase | (sulfur carrier)-H + L-cysteine ⇌ L-alanine + (sulfur carrier)-SH | mitochondrion | 2.8.1.7 | NFS1 [YCL017C] | -
farnesyl diphosphatase | farnesyl diphosphate + H2O → diphosphate + farnesol | cytoplasm | 3.1.7.6 | PHO8 [YDR481C] | -

Genes: THI20, THI21, THI22, THI6, THI5, NFS1, PHO8